Pathway: Methane metabolism - Brevundimonas sp. SGAir0440
KEGG pathway brev00680
Organism: Brevundimonas sp. SGAir0440 (Prokaryotes > Bacteria > Alphaproteobacteria > Brevundimonas)
Genes are placed on KEGG's reference pathway by orthology. The organism may not use every step.
Class: Metabolism > Energy metabolism

Methane is metabolized principally by methanotrophs and methanogens in the global carbon cycle. Methanotrophs consume methane as the only source of carbon, while methanogens produce methane as a metabolic byproduct. Methylotrophs, which are microorganisms that can obtain energy for growth by oxidizing one-carbon compounds, such as methanol and methane, are situated between methanotrophs and methanogens. Methanogens can obtain energy for growth by converting a limited number of substrates to methane under anaerobic conditions. Three types of methanogenic pathways are known: CO2 to methane, methanol to methane, and acetate to methane. Methanogens use 2-mercaptoethanesulfonate (CoM; coenzyme M) as the terminal methyl carrier in methanogenesis and have four enzymes for CoM biosynthesis. Coenzyme B-Coenzyme M heterodisulfide reductase (Hdr), requiring for the final reaction steps of methanogenic pathway, is divided into two types: cytoplasmic HdrABC in most methanogens and membrane-bound HdrED in Methanosarcina species. In methanotrophs and methyltrophs methane is oxidized to form formaldehyde, which is at the diverging point for further oxidation to CO2 for energy source and assimilation for biosynthesis. There are three pathways that convert formaldehyde to C2 or C3 compounds: serine pathway, ribulose monophosphate pathway, and xylulose monophosphate pathway. The first two pathways are found in prokaryotes and the third is found in yeast. As a special case of methylotrophs, various amines can be used as carbon sources in trimethylamine metabolism.

Serine biosynthesis, glycerate-3P => serine (module M00020, partly present):
1. 3-Phospho-D-glycerate => 3-Phosphonooxypyruvate. 3-Phospho-D-glycerate + NAD+ <=> 3-Phosphonooxypyruvate + NADH + H+ (R01513, EC 1.1.1.95). Catalysed by D-3-phosphoglycerate dehydrogenase / 2-oxoglutarate reductase: serA (E7T10_06830).
2. 3-Phosphonooxypyruvate => O-Phospho-L-serine. O-Phospho-L-serine + 2-Oxoglutarate <=> 3-Phosphonooxypyruvate + L-Glutamate (R04173, EC 2.6.1.52). Catalysed by phosphoserine aminotransferase: E7T10_05725.
3. O-Phospho-L-serine => L-Serine. Reaction R00582. No gene is listed for this step.

Formaldehyde assimilation, xylulose monophosphate pathway (module M00344, partly present):
1. Formaldehyde => Glycerone. Reaction R01440. No gene is listed for this step.
2. Glycerone => Glycerone phosphate. Reaction R01011. No gene is listed for this step.
3. Glycerone phosphate <=> D-Fructose 1,6-bisphosphate. D-Fructose 1,6-bisphosphate <=> Glycerone phosphate + D-Glyceraldehyde 3-phosphate (R01068, EC 4.1.2.13). Catalysed by fructose-bisphosphate aldolase, class II: E7T10_05755.
4. D-Fructose 1,6-bisphosphate => D-Fructose 6-phosphate. D-Fructose 1,6-bisphosphate + H2O <=> D-Fructose 6-phosphate + Orthophosphate (R00762, EC 3.1.3.11). Catalysed by fructose-1,6-bisphosphatase I: E7T10_06475.

Further reactions:
  2-Phospho-D-glycerate <=> Phosphoenolpyruvate. 2-Phospho-D-glycerate <=> Phosphoenolpyruvate + H2O (R00658, EC 4.2.1.11). Catalysed by enolase 1/2/3: E7T10_10150.
  Phosphoenolpyruvate => Oxaloacetate. Orthophosphate + Oxaloacetate <=> H2O + Phosphoenolpyruvate + CO2 (R00345, EC 4.1.1.31). Catalysed by phosphoenolpyruvate carboxylase: E7T10_02790.
  Oxaloacetate => (S)-Malate. (S)-Malate + NAD+ <=> Oxaloacetate + NADH + H+ (R00342, EC 1.1.1.37). Catalysed by malate dehydrogenase: mdh (E7T10_02645).
  Acetate <=> Acetyl-CoA. ATP + Acetate + CoA <=> AMP + Diphosphate + Acetyl-CoA (R00235, EC 6.2.1.1). Catalysed by acetyl-CoA synthetase: acs (E7T10_00185).
  (2R)-3-Sulfolactate => 3-Sulfopyruvate. (2R)-3-Sulfolactate + NAD+ <=> 3-Sulfopyruvate + NADH + H+ (R07136, EC 1.1.1.37). Catalysed by malate dehydrogenase: mdh.
  2-Phospho-D-glycerate <=> 3-Phospho-D-glycerate (R01518, EC 5.4.2.11). Catalysed by 2,3-bisphosphoglycerate-dependent phosphoglycerate mutase: gpmA (E7T10_15620).
  S-(Hydroxymethyl)glutathione => S-Formylglutathione. S-(Hydroxymethyl)glutathione + NAD+ <=> S-Formylglutathione + NADH + H+ (R06983, EC 1.1.1.284). Catalysed by S-(hydroxymethyl)glutathione dehydrogenase / alcohol dehydrogenase: E7T10_14245.
  S-Formylglutathione => Formate. S-Formylglutathione + H2O <=> Formate + Glutathione (R00527, EC 3.1.2.12). Catalysed by S-formylglutathione hydrolase: fghA (E7T10_14225).

Compounds on the reference map, across all species:
CO2; Pyruvate; Acetyl-CoA; Acetate; Oxaloacetate; Glycine; Glyoxylate; Formate; L-Serine; Formaldehyde; Phosphoenolpyruvate; L-Tyrosine; D-Fructose 6-phosphate; Tetrahydrofolate; Glycerone phosphate; D-Glyceraldehyde 3-phosphate; Methanol; 5,10-Methylenetetrahydrofolate; (S)-Malate; Hydroxypyruvate; Glycerone; 3-Phospho-D-glycerate; D-Ribulose 5-phosphate; Methylamine; Acetyl phosphate; D-Xylulose 5-phosphate; CO; D-Glycerate; 2-Oxoadipate; D-Fructose 1,6-bisphosphate; Tyramine; Dimethylamine; Trimethylamine; Sulfoacetaldehyde; 2-Phospho-D-glycerate; Methanofuran; Coenzyme F420; Formylmethanofuran; O-Phospho-L-serine; S-Formylglutathione; N-Methyl-L-glutamate; Reduced coenzyme F420; Trimethylamine N-oxide; 5,6,7,8-Tetrahydromethanopterin; 5-Formyl-5,6,7,8-tetrahydromethanopterin; Methane; 3-Phosphonooxypyruvate; Coenzyme M; 2-(Methylthio)ethanesulfonate; 5,10-Methenyltetrahydromethanopterin; L-Malyl-CoA; 5,10-Methylenetetrahydromethanopterin; 5-Methyl-5,6,7,8-tetrahydromethanopterin; Coenzyme B; 5-Amino-6-(1-D-ribitylamino)uracil; Coenzyme M 7-mercaptoheptanoylthreonine-phosphate heterodisulfide; 3-Sulfopyruvate; D-arabino-Hex-3-ulose 6-phosphate; (2R)-O-Phospho-3-sulfolactate; (2R)-3-Sulfolactate; S-(Hydroxymethyl)glutathione; (R)-(Homo)2-citrate; 2-Oxopimelate; 2-Oxosuberate; 7-Oxoheptanoic acid; 7-Mercaptoheptanoic acid; 7-Mercaptoheptanoylthreonine; (-)-threo-Iso(homo)2-citrate; (R)-(Homo)3-citrate; (-)-threo-Iso(homo)3-citrate; 5-Methyl-H4SPT; Tetrahydrosarcinapterin; Coenzyme F420-3; Coenzyme F420-1; Coenzyme F420-0; 7,8-Didemethyl-8-hydroxy-5-deazariboflavin; (2S)-Lactyl-2-diphospho-5'-guanosine; (2S)-2-Phospholactate; cis-(Homo)2-aconitate; cis-(Homo)3-aconitate; gamma-Glutamyltyramine; (5-Formylfuran-3-yl)methyl phosphate; [5-(Aminomethyl)furan-3-yl]methyl phosphate; [5-(Aminomethyl)furan-3-yl]methyl diphosphate; (4-{4-[2-(gamma-L-Glutamylamino)ethyl]phenoxymethyl}furan-2-yl)methanamine; 5-Amino-5-(4-hydroxybenzyl)-6-(D-ribitylimino)-5,6-dihydrouracil; Dehydro coenzyme F420-0; Enolpyruvoyl-2-diphospho-5'-guanosine

Related pathways:
  Glycolysis / Gluconeogenesis; Pentose phosphate pathway; Glycine, serine and threonine metabolism; Lysine biosynthesis; Glyoxylate and dicarboxylate metabolism; Other carbon fixation pathways; Riboflavin metabolism; Folate biosynthesis; Nitrogen metabolism; Sulfur metabolism
